AGORA 1.03 Shigella sonnei Ss046: Vitamin B2 metabolism
Organism: Shigella sonnei Ss046
16 reactions and 17 genes.

reaction | equation | compartment | EC | gene rule | PMID
DB4PS: 3,4-Dihydroxy-2-butanone-4-phosphate synthase | D-ribulose 5-phosphate(2-) => 3,4-dihydroxy-2-butanone 4-phosphate + Formate + H+ | cytosol | 4.1.99.12 | 300269.11.peg.3652 | -
RBFSa: riboflavin synthase | 4-(1-D-Ribitylamino)-5-aminouracil + 3,4-dihydroxy-2-butanone 4-phosphate => 6,7-Dimethyl-8-(1-D-ribityl)lumazine + 2 H2O + phosphate | cytosol | 2.5.1.78, 2.5.1.9 | 300269.11.peg.431 | -
RBFSb: riboflavin synthase | 2 6,7-Dimethyl-8-(1-D-ribityl)lumazine => 4-(1-D-Ribitylamino)-5-aminouracil + Riboflavin | cytosol | 2.5.1.9 | 300269.11.peg.1716 | -
FLVRx: flavin reductase (NAD) | H+ + NADH + Riboflavin => NAD+ + Reduced riboflavin | cytosol | 1.5.1.36, 1.5.1.41 | g.720.peg.5000 | -
RBFK: Riboflavin Kinase | ATP + Riboflavin => ADP + FMN + H+ | cytosol | 2.7.1.26 | 300269.11.peg.32 | -
FMNAT: FMN Adenylyltransferase | ATP + FMN + H+ => FAD + Diphosphate | cytosol | 2.7.7.2 | 300269.11.peg.32 | -
FMNRx: FMN reductase | FMN + H+ + NADH => Reduced FMN + NAD+ | cytosol | 1.5.1.-, 1.5.1.36, 1.5.1.39 | g.720.peg.412 | -
FERO: Ferroxidase | 4 Fe2+ + 4 H+ + O2 => 4 Fe3+ + 2 H2O | cytosol | 1.16.3.1 | g.720.peg.5594 | -
GTPCII: GTP cyclohydrolase II | GTP + 3 H2O => 2,5-Diamino-6-hydroxy-4-(5-phosphoribosylamino)-pyrimidine + Formate + 2 H+ + Diphosphate | cytosol | - | g.720.peg.1540 | -
DHPPDA: diaminohydroxyphosphoribosylaminopyrimidine deaminase | 2,5-Diamino-6-hydroxy-4-(5-phosphoribosylamino)-pyrimidine + H2O + H+ => 5-Amino-6-(5-phosphoribosylamino)uracil + Ammonium | cytosol | - | (g.720.peg.3996 and g.720.peg.3996) or g.720.peg.2477 | -
APRAUR: 5-amino-6-(5-phosphoribosylamino)uracil reductase | 5-Amino-6-(5-phosphoribosylamino)uracil + H+ + NADPH => 5-Amino-6-(5-phosphoribitylamino)uracil + NADP+ | cytosol | 1.1.1.193 | 300269.11.peg.430 | -
PMDPHT: pyrimidine phosphatase | 5-Amino-6-(5-phosphoribitylamino)uracil + H2O => 4-(1-D-Ribitylamino)-5-aminouracil + phosphate | cytosol | 3.1.3.-, 3.1.3.104 | unknown gene | -
GTPCII2: GTP cyclohydrolase II (25drapp) | GTP + 3 H2O => 2,5-Diamino-6-(ribosylamino)-4-(3H)-pyrimidinone 5-phosphate + Formate + 2 H+ + Diphosphate | cytosol | 3.5.4.25 | 300269.11.peg.2169 | -
DHPPDA2: diaminohydroxyphosphoribosylaminopryrimidine deaminase (25drapp) | 2,5-Diamino-6-(ribosylamino)-4-(3H)-pyrimidinone 5-phosphate + H2O + H+ => 5-Amino-6-(5-phosphoribosylamino)uracil + Ammonium | cytosol | 3.5.4.26 | 300269.11.peg.430 | -
GTPDPK: GTP diphosphokinase | ATP + GTP => AMP + Guanosine 3-diphosphate 5-triphosphate + H+ | cytosol | 2.7.6.5 | g.720.peg.2526 or g.720.peg.3750 | -
NTD5_a: 5-Nucleotidase (dTMP) | H2O + NMN => phosphate + N-Ribosylnicotinamide | cytosol | 3.1.3.35, 3.1.3.5, 3.1.3.89 | (g.720.peg.5609 or g.720.peg.4094) or g.720.peg.4766 | -

Genes: 300269.11.peg.430, 300269.11.peg.3652, g.720.peg.3996, g.720.peg.2477, g.720.peg.5594, g.720.peg.5000, 300269.11.peg.32, g.720.peg.412, g.720.peg.1540, 300269.11.peg.2169, g.720.peg.2526, g.720.peg.3750, g.720.peg.5609, g.720.peg.4094, g.720.peg.4766, 300269.11.peg.431, 300269.11.peg.1716